iJN1411final (janisshin/fitPerturbData): Cell Envelope Biosynthesis  LPS Biosynthesis
Organism: Pseudomonas putida KT2440
14 reactions and 7 genes.

- heptosyl heptosyl kdo2 lipidA from pseudomonas + UDPgalactose → galactosyl heptosyl heptosyl kdo2 lipidA + H + UDP in the cytosol. galactosyltransferase LPS core synthesis galactosyl 1 3Hep1 heptosyl 1 3 heptosyl 1 5 kdo2 lipidA, encoded by PP_0343.
- galactosyl heptosyl heptosyl kdo2 lipidA + UDPglucose → glucosyl 1 4 galactosyl 1 3 heptosyl 1 3 heptosyl 1 5 kdo2 lipidA + H + UDP in the cytosol. glucosyltransferase LPS core synthesis glycosyl 1 4 galactosyl 1 3Hep1 heptosyl 1 3 heptosyl 1 5 kdo2 lipidA, encoded by PP_4943.
- ATP + heptosyl heptosyl kdo2 lipidA from pseudomonas → ADP + H + heptosyl 1 3 phospho 4 heptosyl 1 5 kdo2 lipidA in the cytosol. LPS heptose kinase I P putida LPS core synthesis, encoded by PP_0344.
- ATP + heptosyl 1 3 phospho 4 heptosyl 1 5 kdo2 lipidA → ADP + H + heptosyl 1 3 biphospho 2 4 heptosyl 1 5 kdo2 lipidA in the cytosol. LPS heptose kinase II Pputida LPS core synthesis, encoded by PP_0346 or PP_0345.
- heptosyl 1 3 biphospho 2 4 heptosyl 1 5 kdo2 lipidA + phosphatidylethanolamine dihexadec 9enoyl n C161 → 1 2 Diacyl sn glycerol dihexadec 9 enoyl n C161 + heptosyl 1 3 ethanolaminephosphate 2 phospho 4 heptosyl 1 5 kdo2 lipidA in the cytosol. phosphoethanolamine transferase c C161, no gene assigned.
- ATP + heptosyl 1 3 ethanolaminephosphate 2 phospho 4 heptosyl 1 5 kdo2 lipidA → ADP + H + phospho 6 heptosyl 1 3 ethanolaminephosphate 2 phospho 4 heptosyl 1 5 kdo2 lipidA in the cytosol. LPS heptose kinase III Pputida LPS core synthesis, encoded by PP_0345 or PP_0346.
- Carbamoyl phosphate + phospho 6 heptosyl 1 3 ethanolaminephosphate 2 phospho 4 heptosyl 1 5 kdo2 lipidA → H + carbamyl 7 phospho 6 heptosyl 1 3 ethanolaminephosphate 2 phospho 4 heptosyl 1 5 kdo2 lipidA + Phosphate in the cytosol. LPS heptose carbamoyltransferase LPS core P putida synthesis, encoded by PP_4944.
- carbamyl 7 phospho 6 heptosyl 1 3 ethanolaminephosphate 2 phospho 4 heptosyl 1 5 kdo2 lipidA + UDPgalactose → galactosyl 1 3 LPS inner core kt + H + UDP in the cytosol. galactosyltransferase LPS core synthesis galactosyl 1 3Hep1 heptosyl 1 3 heptosyl 1 5 kdo2 lipidA, encoded by PP_0343.
- galactosyl 1 3 LPS inner core kt + UDPglucose → glucosyl 1 4 galactosyl 1 3 LPS iner core kt + H + UDP in the cytosol. glucosyltransferase LPS core synthesis glycosyl 1 4 galactosyl 1 3Hep1 heptosyl 1 3 heptosyl 1 5 kdo2 lipidA, encoded by PP_4943.
- L Alanyl tRNA Ala + glucosyl 1 4 galactosyl 1 3 LPS iner core kt → glucosyl 1 4 alanyl 2 galactosyl 1 3Hep1 heptosyl 1 3 heptosyl 1 5 kdo2 lipidA + tRNA Ala R in the cytosol. LPS alanyltransferase LPS core Pputida synthesis, no gene assigned.
- glucosyl 1 4 alanyl 2 galactosyl 1 3Hep1 heptosyl 1 3 heptosyl 1 5 kdo2 lipidA + UDPglucose → glucosyl 1 3 glucosyl 1 4 alanyl 2 galactosyl 1 3Hep1 heptosyl 1 3 heptosyl 1 5 kdo2 lipidA + H + UDP in the cytosol. glycosyltransferase III LPS core synthesis glucosyl 1 3 glucosyl 1 4 alanyl 2 galactosyl 1 3Hep1 heptosyl 1 3 heptosyl 1 5 kdo2 lipidA, no gene assigned.
- glucosyl 1 3 glucosyl 1 4 alanyl 2 galactosyl 1 3Hep1 heptosyl 1 3 heptosyl 1 5 kdo2 lipidA + UDPglucose → H + lipopolysaccharide core Pputida + UDP in the cytosol. glycosyltransferase IV LPS core synthesis glucosyl 1 6 glucosyl 1 3 glucosyl 1 4 alanyl 2 galactosyl 1 3Hep1 heptosyl 1 3 heptosyl 1 5 kdo2 lipidA, no gene assigned.
- ATP [cytosol] + H2O [cytosol] + lipopolysaccharide core Pputida [cytosol] → ADP [cytosol] + H [cytosol] + Phosphate [cytosol] + lipopolysaccharide core Pputida [periplasm]. core oligosaccharide lipid A transport via ABC system periplasm, encoded by PP_4935.
- heptosyl 1 3 biphospho 2 4 heptosyl 1 5 kdo2 lipidA + phosphatidylethanolamine dioctadec 11 enoyl n C181 → 1 2 Diacyl sn glycerol dioctadec 11 enoyl n C181 + heptosyl 1 3 ethanolaminephosphate 2 phospho 4 heptosyl 1 5 kdo2 lipidA in the cytosol. phosphoethanolamine transferase c C181, no gene assigned.